Pyruvate metabolism in an organism or community that the file does not name
Subsystem of ZS_bin_24_pep (JianfengLiu1/Biohydrogen_GEMs_iMeta), a genome-scale metabolic model of an organism or community that the file does not name. It holds 8 reactions and 7 genes.
The model file names no subsystems; reactions are grouped by the subsystem or pathway that their identifiers have in BiGG, VMH, KEGG or MetaCyc, so a group may be only a fragment of its pathway.

1. Acetate kinase (ACKr), EC 2.7.2.1, 2.7.2.15
   Acetate + ATP <-> Acetyl phosphate + ADP  (cytosol)
   Genes: ZS_bin_24_GM000087

2. Phosphotransacetylase (PTAr), EC 2.3.1.8
   Acetyl-CoA + Phosphate <-> Acetyl phosphate + CoA  (cytosol)
   Genes: ZS_bin_24_GM000578

3. Alcohol dehydrogenase (ethanol) (ALCD2x), EC 1.1.1.1, 1.1.1.71
   Ethanol + NAD+ <-> Acetaldehyde + H+ + NADH  (cytosol)
   Genes: ZS_bin_24_GM000594

4. Acetaldehyde dehydrogenase (acetylating) (ACALD), EC 1.2.1.10
   Acetaldehyde + CoA + NAD+ <-> Acetyl-CoA + H+ + NADH  (cytosol)
   Genes: ZS_bin_24_GM000594

5. Oxaloacetate decarboxylase (OAADC), EC 1.1.1.38, 1.1.1.40, 4.1.1.3
   H+ + Oxaloacetate -> CO2 + Pyruvate  (cytosol)
   Genes: ZS_bin_24_GM000197 or ZS_bin_24_GM000299 or ZS_bin_24_GM000511

6. D3AIBT
   D-3-Amino-isobutanoate + Pyruvate <-> 2-Methyl-3-oxopropanoate + L-Alanine  (cytosol)

7. Oxaloacetate decarboxylase sodium pump (OAADCS)
   H+ [cytosol] + 2 Sodium [cytosol] + Oxaloacetate [cytosol] -> CO2 [cytosol] + 2 Sodium [periplasm] + Pyruvate [cytosol]
   Genes: ZS_bin_24_GM000511

8. PANO
   H2O + Methylglyoxal + NAD+ -> 2 H+ + NADH + Pyruvate  (cytosol)
   Genes: ZS_bin_24_GM000114